Model Exported from COBRA Toolbox (HaijiaoShi/BIM): Reactions with no subsystem (part 3 of 6)
Organism: an organism or community that the file does not name
1346 reactions and 595 genes.

reaction | equation | compartment | EC | gene rule | PMID
EAR110y: Undecanoyl-[acp]:NADP+ trans-2-oxidoreductase | H+ + NADPH + Trans-Undec-2-enoyl-[acyl-carrier protein] -> NADP+ + Undecanoyl-ACP(n-C11:0ACP) | cytosol | - | RTMO12345 | -
EAR90y: nonanoyl-[acp]:NADP+ trans-2-oxidoreductase | H+ + NADPH + Trans-Non-2-enoyl-[acyl-carrier protein] -> NADP+ + nonanoyl-ACP(n-C9:0ACP) | cytosol | - | RTMO12345 | -
EAR70y: heptanoyl-[acp]:NADP+ trans-2-oxidoreductase | H+ + NADPH + Trans-Hept-2-enoyl-[acyl-carrier protein] -> heptanoyl-ACP(n-C7:0ACP) + NADP+ | cytosol | - | RTMO12345 | -
EAR50y: pentanoyl-[acp]:NADp+ trans-2-oxidoreductase | H+ + NADPH + Trans-Pent-2-enoyl-[acyl-carrier protein] -> NADP+ + pentanoyl-ACP(n-C5:0ACP) | cytosol | - | RTMO12345 | -
PCOATA_REV: Propanyl-CoA:[acyl-carrier-protein] S-malonyltransferase (reversible) | CoA + H+ + Propionyl-ACP -> Acyl-carrier + Propanoyl-CoA | cytosol | - | RTMO06148 | -
EMAR170y: 2-Methyl-Hexadecanoyl-[acp]:NADp+ trans-2-oxidoreductase | H+ + NADPH + Trans-2-methylhexadec-2-enoyl-[acyl-carrier protein] -> 2methyl-hexadecanoyl-ACP(anteiso-C17:0ACP) + NADP+ | cytosol | - | RTMO12345 | -
EMAR150y: 2-Methyl-Tetradecanoyl-[acp]:NADp+ trans-2-oxidoreductase | H+ + NADPH + Trans-2-methyltetradec-2-enoyl-[acyl-carrier protein] -> 2methyl-tetradecanoyl-ACP(anteiso-C15:0ACP) + NADP+ | cytosol | - | RTMO12345 | -
EMAR130y: 2-Methyl-Dodecanoyl-[acp]:NADp+ trans-2-oxidoreductase | H+ + NADPH + Trans-2-methyldodec-2-enoyl-[acyl-carrier protein] -> 2methyl-dodecanoyl-ACP(anteiso-C13:0ACP) + NADP+ | cytosol | - | RTMO12345 | -
EMAR110y: 2-Methyl-Decanoyl-[acp]:NADp+ trans-2-oxidoreductase | H+ + NADPH + Trans-2-methyldec-2-enoyl-[acyl-carrier protein] -> 2methyl-decanoyl-ACP(anteiso-C11:0ACP) + NADP+ | cytosol | - | RTMO12345 | -
EMAR90y: 2-Methyl-Octanoyl-[acp]:NADp+ trans-2-oxidoreductase | H+ + NADPH + Trans-2-methyloct-2-enoyl-[acyl-carrier protein] -> 2methyl-octanoyl-ACP(anteiso-C9:0ACP) + NADP+ | cytosol | - | RTMO12345 | -
EMAR70y: 2-Methyl-Hexanoyl-[acp]:NADp+ trans-2-oxidoreductase | H+ + NADPH + Trans-2-methylhex-2-enoyl-[acyl-carrier protein] -> 2methyl-hexanoyl-ACP(anteiso-C7:0ACP) + NADP+ | cytosol | - | RTMO12345 | -
arm_SMBCOAOR: (S)-2-methylbutanoyl-CoA:acceptor 2,3-oxidoreductase (arm) | FAD + (S)-2-Methylbutanoyl-CoA -> pmet_SMBCOAOR | cytosol | - | RTMO01260 or RTMO01925 | -
SMBCOAOR_No1: (S)-2-methylbutanoyl-CoA:acceptor 2,3-oxidoreductase (No1) | pmet_SMBCOAOR + 0.085358 prot_LR69_00440 -> 2-Methylbut-2-enoyl-CoA + FADH2 + 3 H+ | cytosol | - | RTMO01260 or RTMO01925 | -
arm_SMBCOAOR_REV: (S)-2-methylbutanoyl-CoA:acceptor 2,3-oxidoreductase (reversible) (arm) | 2-Methylbut-2-enoyl-CoA + FADH2 + 3 H+ -> pmet_SMBCOAOR_REV | cytosol | - | RTMO01260 or RTMO01925 | -
SMBCOAOR_REV_No1: (S)-2-methylbutanoyl-CoA:acceptor 2,3-oxidoreductase (reversible) (No1) | 0.19989 prot_LR69_00440 + pmet_SMBCOAOR_REV -> FAD + (S)-2-Methylbutanoyl-CoA | cytosol | - | RTMO01260 or RTMO01925 | -
SMBCOAOR_REV_No2: (S)-2-methylbutanoyl-CoA:acceptor 2,3-oxidoreductase (reversible) (No2) | 0.31795 prot_AOT13_RS03610 + pmet_SMBCOAOR_REV -> FAD + (S)-2-Methylbutanoyl-CoA | cytosol | - | RTMO01260 or RTMO01925 | -
SMBCOAOR_REV_No3: (S)-2-methylbutanoyl-CoA:acceptor 2,3-oxidoreductase (reversible) (No3) | 0.062144 prot_AOT13_RS08150 + pmet_SMBCOAOR_REV -> FAD + (S)-2-Methylbutanoyl-CoA | cytosol | - | RTMO01260 or RTMO01925 | -
SMBCOAOR_No2: (S)-2-methylbutanoyl-CoA:acceptor 2,3-oxidoreductase (No2) | 0.24563 prot_AOT13_RS03610 + pmet_SMBCOAOR -> 2-Methylbut-2-enoyl-CoA + FADH2 + 3 H+ | cytosol | - | RTMO01260 or RTMO01925 | -
SMBCOAOR_No3: (S)-2-methylbutanoyl-CoA:acceptor 2,3-oxidoreductase (No3) | 0.04141 prot_AOT13_RS08150 + pmet_SMBCOAOR -> 2-Methylbut-2-enoyl-CoA + FADH2 + 3 H+ | cytosol | - | RTMO01260 or RTMO01925 | -
EN6LYOR_REV_No1: enzyme N6-(dihydrolipoyl)lysine:NAD+ oxidoreductase (reversible) (No1) | H+ + Enzyme N6-(lipoyl)lysine + NADH + 0.018488 prot_AOT13_RS16365 -> Dihydrolipoamide-E + NAD+ | cytosol | - | RTMO00135 or RTMO00827 or RTMO01152 | -
F6PUPT_No1: UTP:D-fructose-6-phosphate 1-phosphotransferase (No1) | D-Fructose 6-phosphate + UTP + 0.010744 prot_AOT13_RS18175 -> D-Fructose + UDP | cytosol | - | RTMO05024 | - Closed in the default model.
F6PIPT_No1: ITP:D-fructose-6-phosphate 1-phosphotransferase (No1) | D-Fructose 6-phosphate + ITP + 0.010744 prot_AOT13_RS18175 -> D-Fructose + IDP | cytosol | - | RTMO05024 | - Closed in the default model.
ACTNAT_REV_No1: acetyl-CoA:acetoin O-acetyltransferase (reversible) (No1) | Acetaldehyde + Acetyl-CoA + H+ + NADH + 4.4366 prot_I656_00154 -> Acetoin + CoA + NAD+ | cytosol | - | RTMO05992 | -
ACTNAT_No1: acetyl-CoA:acetoin O-acetyltransferase (No1) | Acetoin + CoA + NAD+ + 5.8377 prot_I656_00154 -> Acetaldehyde + Acetyl-CoA + H+ + NADH | cytosol | - | RTMO05992 | -
arm_ACOAD2f: hexanoyl-CoA:electron-transfer flavoprotein 2,3-oxidoreductase (arm) | FAD + Hexanoyl-CoA -> pmet_ACOAD2f | cytosol | - | RTMO01260 or RTMO04474 or RTMO01925 or RTMO02304 or RTMO00865 | -
R11099_REV: 2-iminopropanoate aminohydrolase (reversible) | Ammonium + Pyruvate -> 2-Iminopropanoate + H2O | cytosol | - | - | -
R11099: 2-iminopropanoate aminohydrolase | 2-Iminopropanoate + H2O -> Ammonium + Pyruvate | cytosol | - | - | -
R03528_REV: L-cysteine-S-conjugate aryl-thiol-lyase (deaminating; pyruvate-forming) (reversible) | Aryl thiol; + Ammonium + Pyruvate -> L-Cysteine-S-conjugate; + H2O | cytosol | - | - | -
R03528: L-cysteine-S-conjugate aryl-thiol-lyase (deaminating; pyruvate-forming) | L-Cysteine-S-conjugate; + H2O -> Aryl thiol; + Ammonium + Pyruvate | cytosol | - | - | -
R12188_REV: L-cysteine-S-conjugate thiol-lyase (deaminating; 2-aminoprop-2-enoate-forming) (reversible) | Thiol; + Ammonium + Pyruvate -> L-Cysteine-S-conjugate; + H2O | cytosol | - | - | -
R12188: L-cysteine-S-conjugate thiol-lyase (deaminating; 2-aminoprop-2-enoate-forming) | L-Cysteine-S-conjugate; + H2O -> Thiol; + Ammonium + Pyruvate | cytosol | - | - | -
R00208_REV: Phosphoenolpyruvate phosphohydrolase (reversible) | Orthophosphate + Pyruvate -> H2O + Phosphoenolpyruvate | cytosol | - | - | -
R02628: Phosphoenolpyruvate:protein-L-histidine N-pros-phosphotransferase | Phosphoenolpyruvate + prohis -> Protein N(pi)-phospho-L-histidine + Pyruvate | cytosol | - | - | -
R02628_REV: Phosphoenolpyruvate:protein-L-histidine N-pros-phosphotransferase (reversible) | Protein N(pi)-phospho-L-histidine + Pyruvate -> Phosphoenolpyruvate + prohis | cytosol | - | - | -
MANPT_No1: protein-N(pi)-phosphohistidine:D-mannose 6-phosphotransferase (No1) | D-Mannose + Protein N(pi)-phospho-L-histidine + 0.012248 prot_GK1747 -> D-Mannose-6-phosphate + prohis | cytosol | - | RTMO00973 | -
MPPM: D-mannose 6-phosphate 1,6-phosphomutase | D-Mannose-6-phosphate -> D-Mannose-1-phosphate | cytosol | - | RTMO05282 or RTMO02036 | -
R11398_REV: beta-D-mannopyranosyl-(1->2)-D-mannopyranose:phosphate alpha-D-mannosyltransferase (reversible) | D-Mannose-1-phosphate + D-Mannose -> beta-1,2-Mannobiose; + Orthophosphate | cytosol | - | - | -
R11398: beta-D-mannopyranosyl-(1->2)-D-mannopyranose:phosphate alpha-D-mannosyltransferase | beta-1,2-Mannobiose; + Orthophosphate -> D-Mannose-1-phosphate + D-Mannose | cytosol | - | - | -
MPPM_REV_No1: D-mannose 6-phosphate 1,6-phosphomutase (reversible) (No1) | D-Mannose-1-phosphate + 0.77979 prot_AOT13_RS12395 -> D-Mannose-6-phosphate | cytosol | - | RTMO05282 or RTMO02036 | -
M6PHY: Hydrolysis of Mannose-6-phosphate | H2O + D-Mannose-6-phosphate -> H+ + D-Mannose + Orthophosphate | cytosol | - | RTMO06064 | -
GAMPT_No1: protein-N(pi)-phosphohistidine:D-glucosamine 6-phosphotransferase (No1) | D-Glucosamine + Protein N(pi)-phospho-L-histidine + 0.017452 prot_AOT13_RS08110 -> D-Glucosamine + prohis | cytosol | - | RTMO01633 or RTMO01762 or RTMO00973 or RTMO01418 or RTMO01653 or RTMO01651 or RTMO02850 or RTMO02849 or RTMO00292 or RTMO01785 or RTMO02649 or RTMO01763 or RTMO01416 or RTMO02653 or RTMO01652 or RTMO03200 or RTMO01415 or RTMO00881 or RTMO01492 or RTMO00506 or RTMO00511 or RTMO03198 or RTMO01493 or RTMO03199 or RTMO02812 or RTMO01417 or RTMO02809 or RTMO01045 or RTMO01761 or RTMO02654 | -
MNLPT_No1: protein-N(pi)-phosphohistidine:mannitol 1-phosphotransferase (No1) | Mannitol + Protein N(pi)-phospho-L-histidine + 0.12455 prot_AOT13_RS11170 -> D-Mannitol + prohis | cytosol | - | RTMO01654 | -
TREPT_No1: protein-Npi-phosphohistidine-sugar phosphotransferase (No1) | Protein N(pi)-phospho-L-histidine + Trehalose + 0.017452 prot_AOT13_RS08110 -> prohis + Trehalose 6-phosphate | cytosol | - | RTMO01493 or RTMO01651 or RTMO02809 or RTMO00292 or RTMO01416 or RTMO01761 or RTMO02649 or RTMO01045 or RTMO02653 or RTMO01415 or RTMO03200 or RTMO00881 or RTMO00973 or RTMO01762 or RTMO02850 or RTMO01653 or RTMO00506 or RTMO01763 or RTMO03199 or RTMO01417 or RTMO02849 or RTMO02812 or RTMO03198 or RTMO02654 or RTMO01785 or RTMO01652 or RTMO01492 or RTMO00511 or RTMO01418 or RTMO01633 | -
arm_TRE6PGH: alpha,alpha-Trehalose-6-phosphate phosphoglucohydrolase (arm) | H2O + Trehalose 6-phosphate -> pmet_TRE6PGH | cytosol | - | RTMO02508 or RTMO00507 | -
TRE6PGH_No1: alpha,alpha-Trehalose-6-phosphate phosphoglucohydrolase (No1) | pmet_TRE6PGH + 0.17915 prot_AOT13_RS05265 -> Glucose 6-phosphate + D-Glucose | cytosol | - | RTMO02508 or RTMO00507 | -
TRE6PGH_No2: alpha,alpha-Trehalose-6-phosphate phosphoglucohydrolase (No2) | pmet_TRE6PGH + 0.054041 prot_AOT13_RS12575 -> Glucose 6-phosphate + D-Glucose | cytosol | - | RTMO02508 or RTMO00507 | -
FRU1PT_No1: protein-N(pi)-phosphohistidine:D-fructose 1-phosphotransferase (No1) | D-Fructose + Protein N(pi)-phospho-L-histidine + 0.046883 prot_AOT13_RS04165 -> D-Fructose 1-phosphate + prohis | cytosol | - | RTMO01653 | -
F1PL_No1: D-fructose 1-phosphate D-glyceraldehyde-3-phosphate-lyase (No1) | D-Fructose 1-phosphate + 0.67921 prot_AOT13_RS03645 -> Glyceronephosphate + D-Glyceraldehyde | cytosol | - | RTMO03967 | -
MALTPT_No1: protein-N(pi)-phosphohistidine:maltose 6-phosphotransferase (No1) | Maltose + Protein N(pi)-phospho-L-histidine + 0.017452 prot_AOT13_RS08110 -> Maltose + prohis | cytosol | - | RTMO01418 or RTMO01653 or RTMO00973 or RTMO01633 or RTMO02654 or RTMO02850 or RTMO03199 or RTMO01763 or RTMO02849 or RTMO01651 or RTMO02649 or RTMO01416 or RTMO01785 or RTMO02653 or RTMO00511 or RTMO00292 or RTMO01652 or RTMO00881 or RTMO03198 or RTMO01492 or RTMO00506 or RTMO02812 or RTMO01417 or RTMO02809 or RTMO01493 or RTMO01761 or RTMO01762 or RTMO01415 or RTMO03200 or RTMO01045 | -
MALTPGH_No1: Maltose-6-phosphate 6-phosphoglucohydrolase (No1) | H2O + Maltose + 0.15415 prot_AOT13_RS05265 -> Glucose 6-phosphate + D-Glucose | cytosol | - | RTMO00507 | -
SALCNPT_No1: protein-N(pi)-phosphohistidine:salicin 6-phosphotransferase (No1) | Protein N(pi)-phospho-L-histidine + Salicin + 0.017452 prot_AOT13_RS08110 -> prohis + Salicin 6-phosphate | cytosol | - | RTMO00973 or RTMO01762 or RTMO01633 or RTMO02654 or RTMO01653 or RTMO01651 or RTMO02850 or RTMO01418 or RTMO02849 or RTMO01416 or RTMO01785 or RTMO02649 or RTMO02653 or RTMO01763 or RTMO00511 or RTMO01415 or RTMO01652 or RTMO00292 or RTMO01492 or RTMO00881 or RTMO00506 or RTMO03198 or RTMO01493 or RTMO01417 or RTMO02809 or RTMO03199 or RTMO02812 or RTMO01761 or RTMO03200 or RTMO01045 | -
SALCN6PH_No1: Salicin 6-phosphate glucohydrolase (No1) | H2O + Salicin 6-phosphate + 0.033432 prot_AOT13_RS15130 -> Salicyl + Glucose 6-phosphate | cytosol | - | RTMO03636 or RTMO02650 | -
SALGT_No1: UDPglucose:salicyl-alcohol beta-D-glucosyltransferase (No1) | Salicyl + UDP-glucose + 0.020725 prot_IC807_RS15505 -> Salicin + UDP | cytosol | - | RTMO06158 | -
PHEHY2_No1: Phenol hydratase (No1) | Salicyl + H+ + NADPH + Oxygen + 0.27546 prot_I656_01038 -> 2,3-dihydroxybenzyl alcohol + H2O + NADP+ | cytosol | - | RTMO06191 | -
C23OSAL_No1: catechol 2,3 dioxygenase (No1) | 2,3-dihydroxybenzyl alcohol + Oxygen + 0.39062 prot_AOT13_RS00540 -> hydroxy-methyl-2-hydroxymuconate semialdehyde | cytosol | - | RTMO06192 | -
MHMSAH_No1: 2-hydroxymuconate-6-semialdehyde hydrolase (No1) | H2O + hydroxy-methyl-2-hydroxymuconate semialdehyde + 0.67195 prot_AOT13_RS14480 -> Glycolate + H+ + 2-Hydroxy-2,4-pentadienoate | cytosol | - | RTMO06193 | -
arm_GLYCLTDx: Glycolate:NAD+ oxidoreductase (arm) | Glycolate + NAD+ -> pmet_GLYCLTDx | cytosol | - | RTMO03094 | - Closed in the default model.
OP4ENLY_No1: 4-hydroxy-2-oxopentanoate hydro-lyase (2-oxopent-4-enoate-forming) (No1) | H2O + 2-Hydroxy-2,4-pentadienoate + 0.21234 prot_AOT13_RS14475 -> 4-Hydroxy-2-oxopentanoate | cytosol | - | RTMO01255 | -
arm_HOPNTAL: 4-hydroxy-2-oxopentanoate pyruvate-lyase (acetaldehyde-forming) (arm) | 4-Hydroxy-2-oxopentanoate -> pmet_HOPNTAL | cytosol | - | RTMO01252 or RTMO03547 or RTMO01887 | -
R02953_REV: S-alkyl-L-cysteine alkylthiol-lyase (deaminating) (reversible) | Alkyl thiol + Ammonium + Pyruvate -> S-Alkyl-L-cysteine + H2O | cytosol | - | - | -
R02953: S-alkyl-L-cysteine alkylthiol-lyase (deaminating) | S-Alkyl-L-cysteine + H2O -> Alkyl thiol + Ammonium + Pyruvate | cytosol | - | - | -
arm_PDH: pyruvate dehydrogenase complex (arm) | CoA + NAD+ + Pyruvate -> pmet_PDH | cytosol | - | RTMO00827 or RTMO00137 or RTMO00828 or RTMO03630 or RTMO03629 or RTMO01601 or RTMO04026 or RTMO00832 or RTMO01152 or RTMO00831 or RTMO00139 or RTMO00135 or RTMO00138 | -
arm_ME1: (S)-malate:NAD+ oxidoreductase (decarboxylating) (arm) | CO2 + NADH + Pyruvate -> pmet_ME1 | cytosol | - | RTMO01831 or RTMO01473 | - Closed in the default model.
ME1_No1: (S)-malate:NAD+ oxidoreductase (decarboxylating) (No1) | pmet_ME1 + 0.1135 prot_GARCT_02957 -> (S)-Malate + NAD+ | cytosol | - | RTMO01831 or RTMO01473 | - Closed in the default model.
BshA | (S)-Malate + UDP-N-acetyl-D-glucosamine -> S-malyl N-acetyl-alpha-D-glucosaminide + UDP | cytosol | - | RTMO06136 | -
BshB12 | S-malyl N-acetyl-alpha-D-glucosaminide + H2O -> Acetate + S-malyl alpha-D-glucosaminide | cytosol | - | RTMO06137 | -
arm_MDH: (S)-malate:NAD+ oxidoreductase (arm) | (S)-Malate + NAD+ -> pmet_MDH | cytosol | - | RTMO02227 | -
arm_ME1_REV: (S)-malate:NAD+ oxidoreductase (decarboxylating) (reversible) (arm) | (S)-Malate + NAD+ -> pmet_ME1_REV | cytosol | - | RTMO01831 or RTMO01473 | -
ME1_REV_No1: (S)-malate:NAD+ oxidoreductase (decarboxylating) (reversible) (No1) | 0.17625 prot_GARCT_02957 + pmet_ME1_REV -> CO2 + NADH + Pyruvate | cytosol | - | RTMO01831 or RTMO01473 | -
ME1_REV_No2: (S)-malate:NAD+ oxidoreductase (decarboxylating) (reversible) (No2) | 0.21243 prot_AOT13_RS10445 + pmet_ME1_REV -> CO2 + NADH + Pyruvate | cytosol | - | RTMO01831 or RTMO01473 | -
ME1_No2: (S)-malate:NAD+ oxidoreductase (decarboxylating) (No2) | pmet_ME1 + 0.12815 prot_AOT13_RS10445 -> (S)-Malate + NAD+ | cytosol | - | RTMO01831 or RTMO01473 | - Closed in the default model.
CELLBHY_No1: cellobiose glucohydrolase (No1) | Cellobiose + H2O + 0.39069 prot_AOT13_RS11655 -> 2 D-Glucose | cytosol | - | RTMO01764 | -
AAGAMPT: UTP:N-acetyl-alpha-D-glucosamine-1-phosphate uridylyltransferase | N-Acetyl-alpha-D-glucosamine 1-phosphate + UTP -> 2 H+ + Pyrophosphate + UDP-N-acetyl-D-glucosamine | cytosol | - | RTMO02942 | -
GMPS2: Xanthosine-5-phosphate:L-glutamine amido-ligase (AMP-forming) | ATP + L-Glutamine + H2O + Xanthosine -> AMP + L-Glutamate + GMP + 2 H+ + Pyrophosphate | cytosol | - | RTMO00367 | -
RHCCE: S-(5-deoxy-D-ribos-5-yl)-L-homocysteine homocysteine-lyase [(4S)-4,5-dihydroxypentan-2,3-dione-forming] | S-Ribosyl-L-homocysteine -> (4S)-4,5-Dihydroxypentan-2,3-dione + L-Homocysteine | cytosol | - | RTMO03304 | -
ACSERT_No1: O3-acetyl-L-serine:L-homocysteine S-(2-amino-2-carboxyethyl)transferase (No1) | O-Acetyl-L-serine + L-Homocysteine + 0.0085364 prot_AOT13_RS17180 -> Acetate + L-Cystathionine + H+ | cytosol | - | RTMO12345 | - Closed in the default model.
XYLUPT: ATP:L-xylulose 1-phosphotransferase | ATP + L-Xylulose -> ADP + L-Xylulose | cytosol | - | RTMO00470 | -
HMHPTMT: 2-amino-4-hydroxy-6-hydroxymethyl-7,8-dihydropteridine:4-aminobenzoate 2-amino-4-hydroxydihydropteridine-6-methenyltransferase | 4-Aminobenzoate + 2-Amino-4-hydroxy-6-hydroxymethyl-7,8-dihydropteridine -> Dihydropteroate + H2O | cytosol | - | RTMO02971 | -
UPP3S: Hydroxymethylbilane hydro-lyase(cyclizing) | Hydroxymethylbilane -> H2O + Uroporphyrinogen | cytosol | - | RTMO01796 or RTMO03023 | -
SULR: hydrogen-sulfide:NADP+ oxidoreductase | 3 H+ + 3 NADPH + Sulfite -> 3 H2O + Hydrogen + 3 NADP+ | cytosol | - | RTMO12345 | -
ACDO: 1,2-dihydroxy-5-(methylthio)pent-1-en-3-one:oxygen oxidoreductase (formate-forming) | 1,2-Dihydroxy-5-(methylthio)pent-1-en-3-one + Oxygen -> 4-Methylthio-2-oxobutanoic + Formate + 2 H+ | cytosol | - | RTMO01876 | -
CO1DAMT: ATP:cob(I)yrinic acid-a,c-diamide Cobeta-adenosyltransferase | ATP + Cob(I)yrinate a,c diamide + H+ -> Adenosyl cobyrinate a,c diamide + Triphosphate | cytosol | - | RTMO02147 | -
ACDAH: adenosylcobyric acid synthase (glutamine-hydrolysing) | Adenosyl cobyrinate a,c diamide + 4 ATP + 4 L-Glutamine + 4 H2O -> Adenosyl cobyrinate hexaamide + 4 ADP + 4 L-Glutamate + 8 H+ + 4 Orthophosphate | cytosol | - | RTMO02150 | -
BGLUCH: 1,4-beta-D-Glucan glucohydrolase | cellulose + 2 C00001 -> 2 C00029 | extracellular space | - | RTMO01764 | -
CELLOHYDRO: 1,4-(1,3 | cellulose + C00001 -> Cellobiose | extracellular space | - | RTMO05004 or RTMO05028 | -
GTBIHY: Hydrolysis of Gentiobiose | Gentiobiose + H2O -> 2 D-Glucose | cytosol | - | RTMO06028 | -
TURAHY: Hydrolysis of Turanose | H2O + D-Turanose -> D-Fructose + D-Glucose | cytosol | - | RTMO06030 | -
arm_HEX7: ATP:D-fructose 6-phosphotransferase (arm) | ATP + D-Fructose -> pmet_HEX7 | cytosol | - | RTMO02454 | -
HEX7_No1: ATP:D-fructose 6-phosphotransferase (No1) | 0.33776 prot_AOT13_RS00900 + pmet_HEX7 -> ADP + D-Fructose 6-phosphate | cytosol | - | RTMO02454 | -
HEX7_No2: ATP:D-fructose 6-phosphotransferase (No2) | pmet_HEX7 + 0.071437 prot_AOT13_RS01665 -> ADP + D-Fructose 6-phosphate | cytosol | - | RTMO02454 | -
M_6DGHY_No1: Raffinose fructohydrolase (No1) | D-Fructose + melibiose + 0.0095411 prot_AOT13_RS03425 -> Raffinose + H2O | cytosol | - | RTMO02808 | -
STACHY2_No1: Stachyose hydrolysis (No1) | Raffinose + UDP-D-galactose + 0.016839 prot_AOT13_RS15355 -> Stachyose + UDP | cytosol | - | RTMO02513 | -
STACHY_No1: Stachyose fructohydrolase (No1) | H2O + Stachyose + 0.19013 prot_AOT13_RS03425 -> D-Fructose + manninotriose | cytosol | - | RTMO02808 | -
arm_SBTD_D2_REV: D-Glucitol:NAD+ 2-oxidoreductase (reversible) (arm) | D-Fructose + H+ + NADH -> pmet_SBTD_D2_REV | cytosol | - | RTMO01422 or RTMO01419 | -
SBTD_D2_REV_No1: D-Glucitol:NAD+ 2-oxidoreductase (reversible) (No1) | 0.024927 prot_GARCT_00552 + pmet_SBTD_D2_REV -> NAD+ + D-Sorbitol | cytosol | - | RTMO01422 or RTMO01419 | -
arm_SBTD_D2: D-Glucitol:NAD+ 2-oxidoreductase (arm) | NAD+ + D-Sorbitol -> pmet_SBTD_D2 | cytosol | - | RTMO01422 or RTMO01419 | -
SBTD_D2_No1: D-Glucitol:NAD+ 2-oxidoreductase (No1) | pmet_SBTD_D2 + 0.051533 prot_GARCT_00552 -> D-Fructose + H+ + NADH | cytosol | - | RTMO01422 or RTMO01419 | -
SBTD_D2_No2: D-Glucitol:NAD+ 2-oxidoreductase (No2) | pmet_SBTD_D2 + 0.080353 prot_AOT13_RS10250 -> D-Fructose + H+ + NADH | cytosol | - | RTMO01422 or RTMO01419 | -
SBTD_D2_REV_No2: D-Glucitol:NAD+ 2-oxidoreductase (reversible) (No2) | 0.034931 prot_AOT13_RS10250 + pmet_SBTD_D2_REV -> NAD+ + D-Sorbitol | cytosol | - | RTMO01422 or RTMO01419 | -
MANNHY_No1: Manninotriose hydrolysis (No1) | H2O + manninotriose + 0.016009 prot_AOT13_RS15355 -> D-Galactose + melibiose | cytosol | - | RTMO02513 | -
DGALIGH_REV_No1: 3-O-alpha-D-Galactosyl-1D-myo-inositol galactohydrolase (reversible) (No1) | D-Galactose + myo-Inositol + 0.015572 prot_AOT13_RS15355 -> alpha-D-Galactosyl-(1->3)-1D-myo-inositol + H2O | cytosol | - | RTMO02513 | -
DGALIGH_No1: 3-O-alpha-D-Galactosyl-1D-myo-inositol galactohydrolase (No1) | alpha-D-Galactosyl-(1->3)-1D-myo-inositol + H2O + 0.019179 prot_AOT13_RS15355 -> D-Galactose + myo-Inositol | cytosol | - | RTMO02513 | -
R07343_REV: myo-inositol-phosphate phosphohydrolase (reversible) | myo-Inositol + Orthophosphate -> myo-Inositol phosphate + H2O | cytosol | - | - | -
R07343: myo-inositol-phosphate phosphohydrolase | myo-Inositol phosphate + H2O -> myo-Inositol + Orthophosphate | cytosol | - | - | -
BGAL: methyl-beta-galactosidase | H2O + Methyl D-glucopyranoside -> D-Glucose + Methanol | cytosol | - | RTMO06036 | -
RU5PHY: Hydrolysis of L-Ribulose-5-phosphate | H2O + L-Ribulose 5-phosphate -> H+ + Orthophosphate + L-Ribulose | cytosol | - | RTMO06062 | -
ACCR2: acceptor regeneration variant 2 | Acceptor 2 + NADPH -> Hydrogen-Acceptor 2 + NADP+ | cytosol | - | RTMO06125 | -
3O3MAS70: 3-oxo3methylhexanoyl-[acyl-carrier-protein] synthase (iso-C7:0) | H+ + 3-Methylbutanoyl-ACP + Malonyl-[acyl-carrier -> 3-oxo3methylhexanoyl-ACP + Acyl-carrier + CO2 | cytosol | - | RTMO12345 | -
3O3MAR70: 3-oxo-3-methyl-acyl-[acyl-carrier-protein] reductase (iso-C7:0) | 3-oxo3methylhexanoyl-ACP + H+ + NADPH -> 3-Hydroxy-3-methylhexanoyl-[acp] + NADP+ | cytosol | - | RTMO12345 | -
3H3MAD70: 3-hydroxy-3-methylacyl-[acyl-carrier-protein] dehydratase (iso-C7:0) | 3-Hydroxy-3-methylhexanoyl-[acp] -> H2O + Trans-3-methylhex-2-enoyl-[acyl-carrier protein] | cytosol | - | RTMO12345 | -
E3MAR70x: 3-Methyl-Hexanoyl-[acp]:NAD+ trans-2-oxidoreductase | H+ + NADH + Trans-3-methylhex-2-enoyl-[acyl-carrier protein] -> 3-methyl-hexanoyl-ACP(iso-C7:0ACP) + NAD+ | cytosol | - | RTMO12345 | -
3O3MAS90: 3-oxo3methyloctanoyl-[acyl-carrier-protein] synthase (iso-C9:0) | 3-methyl-hexanoyl-ACP(iso-C7:0ACP) + H+ + Malonyl-[acyl-carrier -> 3-oxo3methyloctanoyl-ACP + Acyl-carrier + CO2 | cytosol | - | RTMO12345 | -
3O3MAR90: 3-oxo-3-methyl-acyl-[acyl-carrier-protein] reductase (iso-C9:0) | 3-oxo3methyloctanoyl-ACP + H+ + NADPH -> 3-Hydroxy-3-methyloctanoyl-[acp] + NADP+ | cytosol | - | RTMO12345 | -
3H3MAD90: 3-hydroxy-3-methylacyl-[acyl-carrier-protein] dehydratase (iso-C9:0) | 3-Hydroxy-3-methyloctanoyl-[acp] -> H2O + Trans-3-methyloct-2-enoyl-[acyl-carrier protein] | cytosol | - | RTMO12345 | -
E3MAR90x: 3-Methyl-Octanoyl-[acp]:NAD+ trans-2-oxidoreductase | H+ + NADH + Trans-3-methyloct-2-enoyl-[acyl-carrier protein] -> 3-methyl-octanoyl-ACP(iso-C9:0ACP) + NAD+ | cytosol | - | RTMO12345 | -
3O3MAS110: 3-oxo3methyldecanoyl-[acyl-carrier-protein] synthase (iso-C11:0) | 3-methyl-octanoyl-ACP(iso-C9:0ACP) + H+ + Malonyl-[acyl-carrier -> 3-oxo3methyldecanoyl-ACP + Acyl-carrier + CO2 | cytosol | - | RTMO12345 | -
3O3MAR110: 3-oxo-3-methyl-acyl-[acyl-carrier-protein] reductase (iso-C11:0) | 3-oxo3methyldecanoyl-ACP + H+ + NADPH -> 3-Hydroxy-3-methyldecanoyl-[acp] + NADP+ | cytosol | - | RTMO12345 | -
3H3MAD110: 3-hydroxy-3-methylacyl-[acyl-carrier-protein] dehydratase (iso-C11:0) | 3-Hydroxy-3-methyldecanoyl-[acp] -> H2O + Trans-3-methyldec-2-enoyl-[acyl-carrier protein] | cytosol | - | RTMO12345 | -
E3MAR110x: 3-Methyl-Decanoyl-[acp]:NAD+ trans-2-oxidoreductase | H+ + NADH + Trans-3-methyldec-2-enoyl-[acyl-carrier protein] -> 3-methyl-decanoyl-ACP(iso-C11:0ACP) + NAD+ | cytosol | - | RTMO12345 | -
3O3MAS130: 3-oxo3methyldodecanoyl-[acyl-carrier-protein] synthase (iso-C13:0) | 3-methyl-decanoyl-ACP(iso-C11:0ACP) + H+ + Malonyl-[acyl-carrier -> 3-oxo3methyldodecanoyl-ACP + Acyl-carrier + CO2 | cytosol | - | RTMO12345 | -
3O3MAR130: 3-oxo-3-methyl-acyl-[acyl-carrier-protein] reductase (iso-C13:0) | 3-oxo3methyldodecanoyl-ACP + H+ + NADPH -> 3-Hydroxy-3-methyldodecanoyl-[acp] + NADP+ | cytosol | - | RTMO12345 | -
3H3MAD130: 3-hydroxy-3-methylacyl-[acyl-carrier-protein] dehydratase (iso-C13:0) | 3-Hydroxy-3-methyldodecanoyl-[acp] -> H2O + Trans-3-methyldodec-2-enoyl-[acyl-carrier protein] | cytosol | - | RTMO12345 | -
E3MAR130x: 3-Methyl-Dodecanoyl-[acp]:NAD+ trans-2-oxidoreductase | H+ + NADH + Trans-3-methyldodec-2-enoyl-[acyl-carrier protein] -> 3-methyl-dodecanoyl-ACP(iso-C13:0ACP) + NAD+ | cytosol | - | RTMO12345 | -
3O3MAS150: 3-oxo3methyltetradecanoyl-[acyl-carrier-protein] synthase (iso-C15:0) | 3-methyl-dodecanoyl-ACP(iso-C13:0ACP) + H+ + Malonyl-[acyl-carrier -> 3-oxo3methyltetradecanoyl-ACP + Acyl-carrier + CO2 | cytosol | - | RTMO12345 | -
3O3MAR150: 3-oxo-3-methyl-acyl-[acyl-carrier-protein] reductase (iso-C15:0) | 3-oxo3methyltetradecanoyl-ACP + H+ + NADPH -> 3-Hydroxy-3-methyltetradecanoyl-[acp] + NADP+ | cytosol | - | RTMO12345 | -
3H3MAD150: 3-hydroxy-3-methylacyl-[acyl-carrier-protein] dehydratase (iso-C15:0) | 3-Hydroxy-3-methyltetradecanoyl-[acp] -> H2O + Trans-3-methyltetradec-2-enoyl-[acyl-carrier protein] | cytosol | - | RTMO12345 | -
E3MAR150x: 3-Methyl-Tetradecanoyl-[acp]:NAD+ trans-2-oxidoreductase | H+ + NADH + Trans-3-methyltetradec-2-enoyl-[acyl-carrier protein] -> 3-methyl-tetradecanoyl-ACP(iso-C15:0ACP) + NAD+ | cytosol | - | RTMO12345 | -
3O3MAS170: 3-oxo3methylhexadecanoyl-[acyl-carrier-protein] synthase (iso-C17:0) | 3-methyl-tetradecanoyl-ACP(iso-C15:0ACP) + H+ + Malonyl-[acyl-carrier -> 3-oxo3methylhexadecanoyl-ACP + Acyl-carrier + CO2 | cytosol | - | RTMO12345 | -
3O3MAR170: 3-oxo-3-methyl-acyl-[acyl-carrier-protein] reductase (iso-C17:0) | 3-oxo3methylhexadecanoyl-ACP + H+ + NADPH -> 3-Hydroxy-3-methylhexadecanoyl-[acp] + NADP+ | cytosol | - | RTMO12345 | -
3H3MAD170: 3-hydroxy-3-methylacyl-[acyl-carrier-protein] dehydratase (iso-C17:0) | 3-Hydroxy-3-methylhexadecanoyl-[acp] -> H2O + Trans-3-methylhexadec-2-enoyl-[acyl-carrier protein] | cytosol | - | RTMO12345 | -
E3MAR170x: 3-Methyl-Hexadecanoyl-[acp]:NAD+ trans-2-oxidoreductase | H+ + NADH + Trans-3-methylhexadec-2-enoyl-[acyl-carrier protein] -> 3-methyl-hexadecanoyl-ACP(iso-C17:0ACP) + NAD+ | cytosol | - | RTMO12345 | -
E3MAR170y: 3-Methyl-Hexadecanoyl-[acp]:NADp+ trans-2-oxidoreductase | H+ + NADPH + Trans-3-methylhexadec-2-enoyl-[acyl-carrier protein] -> 3-methyl-hexadecanoyl-ACP(iso-C17:0ACP) + NADP+ | cytosol | - | RTMO12345 | -
E3MAR150y: 3-Methyl-Tetradecanoyl-[acp]:NADp+ trans-2-oxidoreductase | H+ + NADPH + Trans-3-methyltetradec-2-enoyl-[acyl-carrier protein] -> 3-methyl-tetradecanoyl-ACP(iso-C15:0ACP) + NADP+ | cytosol | - | RTMO12345 | -
E3MAR130y: 3-Methyl-Dodecanoyl-[acp]:NADp+ trans-2-oxidoreductase | H+ + NADPH + Trans-3-methyldodec-2-enoyl-[acyl-carrier protein] -> 3-methyl-dodecanoyl-ACP(iso-C13:0ACP) + NADP+ | cytosol | - | RTMO12345 | -
E3MAR110y: 3-Methyl-Decanoyl-[acp]:NADp+ trans-2-oxidoreductase | H+ + NADPH + Trans-3-methyldec-2-enoyl-[acyl-carrier protein] -> 3-methyl-decanoyl-ACP(iso-C11:0ACP) + NADP+ | cytosol | - | RTMO12345 | -
E3MAR90y: 3-Methyl-Octanoyl-[acp]:NADp+ trans-2-oxidoreductase | H+ + NADPH + Trans-3-methyloct-2-enoyl-[acyl-carrier protein] -> 3-methyl-octanoyl-ACP(iso-C9:0ACP) + NADP+ | cytosol | - | RTMO12345 | -
E3MAR70y: 3-Methyl-Hexanoyl-[acp]:NADp+ trans-2-oxidoreductase | H+ + NADPH + Trans-3-methylhex-2-enoyl-[acyl-carrier protein] -> 3-methyl-hexanoyl-ACP(iso-C7:0ACP) + NADP+ | cytosol | - | RTMO12345 | -
3OMAS60: 3-oxo-2-Methylpentanoyl-[acyl-carrier-protein] synthase (iso-C6:0) | H+ + 2-Methylpropanoyl-ACP + Malonyl-[acyl-carrier -> 3-oxo-2-methylpentanoyl-ACP + Acyl-carrier + CO2 | cytosol | - | RTMO12345 | -
3OMAR60: 3-oxo-2-methylacyl-[acyl-carrier-protein] reductase (iso-C6:0) | 3-oxo-2-methylpentanoyl-ACP + H+ + NADPH -> 3-Hydroxy-2-methylpentanoyl-[acp] + NADP+ | cytosol | - | RTMO12345 | -
3HMAD60: 3-hydroxy-2-methyl-acyl-[acyl-carrier-protein] dehydratase (iso-C6:0) | 3-Hydroxy-2-methylpentanoyl-[acp] -> H2O + Trans-2-methyl-Pent-2-enoyl-[acyl-carrier protein] | cytosol | - | RTMO12345 | -
EMAR60x: 2-methyl-pentanoyl-[acp]:NAD+ trans-2-oxidoreductase | H+ + NADH + Trans-2-methyl-Pent-2-enoyl-[acyl-carrier protein] -> 2-methyl-pentanoyl-ACP(iso-C65:0ACP) + NAD+ | cytosol | - | RTMO12345 | -
3OMAS80: 3-oxo-2-methylheptanoyl-[acyl-carrier-protein] synthase (iso-C8:0) | 2-methyl-pentanoyl-ACP(iso-C65:0ACP) + H+ + Malonyl-[acyl-carrier -> 3-oxo-2-methylheptanoyl-ACP + Acyl-carrier + CO2 | cytosol | - | RTMO12345 | -
3OMAR80: 3-oxoacyl-[acyl-carrier-protein] reductase (iso-C8:0) | 3-oxo-2-methylheptanoyl-ACP + H+ + NADPH -> 3-Hydroxy-2-methyl-heptanoyl-[acp] + NADP+ | cytosol | - | RTMO12345 | -
3HMAD80: 3-hydroxyacyl-[acyl-carrier-protein] dehydratase (iso-C8:0) | 3-Hydroxy-2-methyl-heptanoyl-[acp] -> H2O + Trans-2-methyl-Hept-2-enoyl-[acyl-carrier protein] | cytosol | - | RTMO12345 | -
EMAR80x: 2-methyl-heptanoyl-[acp]:NAD+ trans-2-oxidoreductase | H+ + NADH + Trans-2-methyl-Hept-2-enoyl-[acyl-carrier protein] -> 2-methyl-heptanoyl-ACP(iso-C8:0ACP) + NAD+ | cytosol | - | RTMO12345 | -
3OMAS100: 3-oxo-2-methyl-nonanoyl-[acyl-carrier-protein] synthase (iso-C10:0) | 2-methyl-heptanoyl-ACP(iso-C8:0ACP) + H+ + Malonyl-[acyl-carrier -> 3-oxo-2-methyl-nonanoyl-ACP + Acyl-carrier + CO2 | cytosol | - | RTMO12345 | -
3OMAR100: 3-oxoacyl-[acyl-carrier-protein] reductase (iso-C10:0) | 3-oxo-2-methyl-nonanoyl-ACP + H+ + NADPH -> 3-Hydroxy-2-methyl-nonanoyl-[acp] + NADP+ | cytosol | - | RTMO12345 | -
3HMAD100: 3-hydroxyacyl-[acyl-carrier-protein] dehydratase (iso-C10:0) | 3-Hydroxy-2-methyl-nonanoyl-[acp] -> H2O + Trans-2-methyl-Non-2-enoyl-[acyl-carrier protein] | cytosol | - | RTMO12345 | -
EMAR100x: 2-methylnonanoyl-[acp]:NAD+ trans-2-oxidoreductase | H+ + NADH + Trans-2-methyl-Non-2-enoyl-[acyl-carrier protein] -> 2-methyl-nonanoyl-ACP(iso-C10:0ACP) + NAD+ | cytosol | - | RTMO12345 | -
3OMAS120: 3-oxo-2-methyl-undecanoyl-[acyl-carrier-protein] synthase (iso-C12:0) | 2-methyl-nonanoyl-ACP(iso-C10:0ACP) + H+ + Malonyl-[acyl-carrier -> 3-oxo-2-methyl-undecanoyl-ACP + Acyl-carrier + CO2 | cytosol | - | RTMO12345 | -
3OMAR120: 3-oxoacyl-[acyl-carrier-protein] reductase (iso-C12:0) | 3-oxo-2-methyl-undecanoyl-ACP + H+ + NADPH -> 3-Hydroxy-2-methyl-undecanoyl-[acp] + NADP+ | cytosol | - | RTMO12345 | -
3HMAD120: 3-hydroxyacyl-[acyl-carrier-protein] dehydratase (iso-C12:0) | 3-Hydroxy-2-methyl-undecanoyl-[acp] -> H2O + Trans-2-methyl-Undec-2-enoyl-[acyl-carrier protein] | cytosol | - | RTMO12345 | -
EMAR120x: 2-methyl-Undecanoyl-[acp]:NAD+ trans-2-oxidoreductase | H+ + NADH + Trans-2-methyl-Undec-2-enoyl-[acyl-carrier protein] -> 2-Methyl-Undecanoyl-ACP(iso-C12:0ACP) + NAD+ | cytosol | - | RTMO12345 | -
3OMAS140: 3-oxo-2-methyl-tridecanoyl-[acyl-carrier-protein] synthase (iso-C15:0) | 2-Methyl-Undecanoyl-ACP(iso-C12:0ACP) + H+ + Malonyl-[acyl-carrier -> 3-oxo-2-methyltridecanoyl-ACP + Acyl-carrier + CO2 | cytosol | - | RTMO12345 | -
3OMAR140: 3-oxoacyl-[acyl-carrier-protein] reductase (iso-C14:0) | 3-oxo-2-methyltridecanoyl-ACP + H+ + NADPH -> 3-Hydroxy-2-methyl-tridecanoyl-[acp] + NADP+ | cytosol | - | RTMO12345 | -
3HMAD140: 3-hydroxyacyl-[acyl-carrier-protein] dehydratase (iso-C14:0) | 3-Hydroxy-2-methyl-tridecanoyl-[acp] -> H2O + Trans-2-methyl-Tridec-2-enoyl-[acyl-carrier protein] | cytosol | - | RTMO12345 | -
EMAR140x: 2-methyl-Tridecanoyl-[acp]:NAD+ trans-2-oxidoreductase | H+ + NADH + Trans-2-methyl-Tridec-2-enoyl-[acyl-carrier protein] -> 2-methyl-Tridecanoyl-ACP(iso-C14:0ACP) + NAD+ | cytosol | - | RTMO12345 | -
3OMAS160: 3-oxo-2-methyl-pentadecanoyl-[acyl-carrier-protein] synthase (iso-C16:0) | 2-methyl-Tridecanoyl-ACP(iso-C14:0ACP) + H+ + Malonyl-[acyl-carrier -> 3-oxo-2-methyl-pentadecanoyl-ACP + Acyl-carrier + CO2 | cytosol | - | RTMO12345 | -
3OMAR160: 3-oxoacyl-[acyl-carrier-protein] reductase (iso-C16:0) | 3-oxo-2-methyl-pentadecanoyl-ACP + H+ + NADPH -> 3-Hydroxy-2-methyl-pentadecanoyl-[acp] + NADP+ | cytosol | - | RTMO12345 | -
3HMAD160: 3-hydroxy-methyl-acyl-[acyl-carrier-protein] dehydratase (iso-C16:0) | 3-Hydroxy-2-methyl-pentadecanoyl-[acp] -> H2O + Trans-2-methyl-Pentadec-2-enoyl-[acyl-carrier protein] | cytosol | - | RTMO12345 | -
EMAR160x: 2-methyl-Pentadecanoyl-[acp]:NAD+ trans-2-oxidoreductase | H+ + NADH + Trans-2-methyl-Pentadec-2-enoyl-[acyl-carrier protein] -> 2-Methyl-Pentadecanoyl-ACP(iso-C16:0ACP) + NAD+ | cytosol | - | RTMO12345 | -
EMAR160y: 2-Methyl-Pentadecanoyl-[acp]:NADP+ trans-2-oxidoreductase | H+ + NADPH + Trans-2-methyl-Pentadec-2-enoyl-[acyl-carrier protein] -> 2-Methyl-Pentadecanoyl-ACP(iso-C16:0ACP) + NADP+ | cytosol | - | RTMO12345 | -
EMAR140y: 2-Methyl-Tridecanoyl-[acp]:NADP+ trans-2-oxidoreductase | H+ + NADPH + Trans-2-methyl-Tridec-2-enoyl-[acyl-carrier protein] -> 2-methyl-Tridecanoyl-ACP(iso-C14:0ACP) + NADP+ | cytosol | - | RTMO12345 | -
EMAR120y: 2-Methyl-Undecanoyl-[acp]:NADP+ trans-2-oxidoreductase | H+ + NADPH + Trans-2-methyl-Undec-2-enoyl-[acyl-carrier protein] -> 2-Methyl-Undecanoyl-ACP(iso-C12:0ACP) + NADP+ | cytosol | - | RTMO12345 | -
EMAR100y: 2-methyl-nonanoyl-[acp]:NADP+ trans-2-oxidoreductase | H+ + NADPH + Trans-2-methyl-Non-2-enoyl-[acyl-carrier protein] -> 2-methyl-nonanoyl-ACP(iso-C10:0ACP) + NADP+ | cytosol | - | RTMO12345 | -
EMAR80y: 2-methyl-heptanoyl-[acp]:NADP+ trans-2-oxidoreductase | H+ + NADPH + Trans-2-methyl-Hept-2-enoyl-[acyl-carrier protein] -> 2-methyl-heptanoyl-ACP(iso-C8:0ACP) + NADP+ | cytosol | - | RTMO12345 | -
EMAR60y: 2-methyl-pentanoyl-[acp]:NADp+ trans-2-oxidoreductase | H+ + NADPH + Trans-2-methyl-Pent-2-enoyl-[acyl-carrier protein] -> 2-methyl-pentanoyl-ACP(iso-C65:0ACP) + NADP+ | cytosol | - | RTMO12345 | -
ASPO6s: L-aspartate:succinate oxidoreductase | L-Aspartate + Fumarate -> H+ + Iminoaspartate + Succinate | cytosol | - | RTMO06195 | -
R01821: 1,4-alpha-D-Glucan:orthophosphate alpha-D-glucosyltransferase | Orthophosphate -> Amylose + D-Glucose | cytosol | - | - | -
R01821_REV: 1,4-alpha-D-Glucan:orthophosphate alpha-D-glucosyltransferase (reversible) | Amylose + D-Glucose -> Orthophosphate | cytosol | - | - | -
AMYTRANS_No1: 1,4-alpha-D-Glucan:1,4-alpha-D-glucan 6-alpha-D-(1,4-alpha-D-glucano)-transferase (No1) | Amylose + H2O + 0.257 prot_AOT13_RS18750 -> 2 Starch | cytosol | - | RTMO03213 | -
STARCHHY2: 1,4-alpha-D-Glucan glucanohydrolase | Starch -> Dextrin | cytosol | - | RTMO02765 | -
arm_DEXHY: Dextrin 6-alpha-D-glucanohydrolase (arm) | Dextrin + H2O -> pmet_DEXHY | cytosol | - | RTMO00934 or RTMO05280 | -
DEXHY_No1: Dextrin 6-alpha-D-glucanohydrolase (No1) | pmet_DEXHY + 0.32292 prot_I656_01475 -> 2 D-Glucose | cytosol | - | RTMO00934 or RTMO05280 | -
DEXHY_No2: Dextrin 6-alpha-D-glucanohydrolase (No2) | 0.054457 prot_AOT13_RS06555 + pmet_DEXHY -> 2 D-Glucose | cytosol | - | RTMO00934 or RTMO05280 | -
R11959_REV: 2-O-(alpha-D-glucopyranosyl)-D-glycerate:phosphate alpha-D-glucosyltransferase (configuration-retaining) (reversible) | D-Glucose + D-Glycerate -> 2-O-(alpha-D-Glucopyranosyl)-D-glycerate; + Orthophosphate | cytosol | - | - | -
R11959: 2-O-(alpha-D-glucopyranosyl)-D-glycerate:phosphate alpha-D-glucosyltransferase (configuration-retaining) | 2-O-(alpha-D-Glucopyranosyl)-D-glycerate; + Orthophosphate -> D-Glucose + D-Glycerate | cytosol | - | - | -
arm_PGMT: alpha-D-glucose 1,6-phosphomutase (arm) | D-Glucose -> pmet_PGMT | cytosol | - | RTMO05282 or RTMO02036 | -
arm_HPYRRx: D-Glycerate:NAD+ 2-oxidoreductase (arm) | D-Glycerate + NAD+ -> pmet_HPYRRx | cytosol | - | RTMO03094 | - Closed in the default model.
HPYRRx_No1: D-Glycerate:NAD+ 2-oxidoreductase (No1) | 0.037898 prot_GTHT12_00952 + pmet_HPYRRx -> H+ + Hydroxypyruvate + NADH | cytosol | - | RTMO03094 | - Closed in the default model.
arm_HPYRRx_REV: D-Glycerate:NAD+ 2-oxidoreductase (reversible) (arm) | H+ + Hydroxypyruvate + NADH -> pmet_HPYRRx_REV | cytosol | - | RTMO03094 | -
HPYRRx_REV_No1: D-Glycerate:NAD+ 2-oxidoreductase (reversible) (No1) | 0.021445 prot_GTHT12_00952 + pmet_HPYRRx_REV -> D-Glycerate + NAD+ | cytosol | - | RTMO03094 | -
arm_GLYCK2: ATP:(R)-glycerate 2-phosphotransferase (arm) | ATP + D-Glycerate -> pmet_GLYCK2 | cytosol | - | RTMO00724 or RTMO02852 or RTMO05107 or RTMO00257 | -
HPYRRx_REV_No2: D-Glycerate:NAD+ 2-oxidoreductase (reversible) (No2) | 0.43378 prot_LR69_01325 + pmet_HPYRRx_REV -> D-Glycerate + NAD+ | cytosol | - | RTMO03094 | -
HPYRRx_No2: D-Glycerate:NAD+ 2-oxidoreductase (No2) | pmet_HPYRRx + 12.3609 prot_LR69_01325 -> H+ + Hydroxypyruvate + NADH | cytosol | - | RTMO03094 | - Closed in the default model.
R09748: FADH2:NAD+ oxidoreductase | FADH2 + NAD+ -> FAD + H+ + NADH | cytosol | - | - | -
R02163: NADH:ubiquinone oxidoreductase | Ubiquinol; + NAD+ -> Ubiquinone; + H+ + NADH | cytosol | - | - | -
R07282: polyribonucleotide:phosphate nucleotidyltransferase | Orthophosphate -> RNA + NDP; | cytosol | - | - | -
R00444_REV: nucleoside-triphosphate:RNA nucleotidyltransferase (DNA-directed); (reversible) | RNA + Pyrophosphate -> Nucleoside triphosphate; | cytosol | - | - | -
R00444: nucleoside-triphosphate:RNA nucleotidyltransferase (DNA-directed); | Nucleoside triphosphate; -> RNA + Pyrophosphate | cytosol | - | - | -